Vitamin B6 metabolism in Gardnerella vaginalis
Subsystem of 2702.194 (emmamglass/Gardnerella_Pangenome), a genome-scale metabolic model of Gardnerella vaginalis. It holds 4 reactions and 4 genes.
The model file names no subsystems; reactions are grouped by the subsystem or pathway that their identifiers have in BiGG, VMH, KEGG or MetaCyc, so a group may be only a fragment of its pathway.
The model names genes by KEGG entries, such as gvg:HMPREF0421_20865. These are probably homologs, not this organism's own genes.

1. O-Phospho-4-hydroxy-L-threonine phospho-lyase (adding water) (rxn03446_c), EC 4.2.3.1
   4-(Phosphonooxy)-threonine + H2O -> 4-Hydroxy-L-threonine + Phosphate  (cytosol)
   Genes: gvg:HMPREF0421_20865

2. PYRIDOXINE-4-DEHYDROGENASE-RXN (rxn38275_c), EC 1.1.1.65
   Pyridoxol + NADP <-> Pyridoxal + NADPH + H+  (cytosol)
   Genes: gvg:HMPREF0421_20336

3. ATP:pyridoxal 5'-phosphotransferase (rxn00124_c), EC 2.7.1.35
   ATP + Pyridoxal <-> ADP + Pyridoxal phosphate + H+  (cytosol)

4. R07456 (rxn15678_c)
   Pyridoxal phosphate + L-Glutamate -> L-Glutamine + Glyceraldehyde3-phosphate + D-Ribulose5-phosphate  (cytosol)
   Genes: gvg:HMPREF0421_20919 or gvg:HMPREF0421_20920